Reactions with no subsystem in an organism or community that the file does not name (part 2 of 2)
Subsystem of CA (cumbof/muODE), a genome-scale metabolic model of an organism or community that the file does not name. It holds 361 reactions and 75 genes.

- H+ [extracellular space] + D-Lactate [extracellular space] <-> H+ [cytosol] + D-Lactate [cytosol]. D-lactate transport via proton symport (periplasm), encoded by AAVN02000002_1_321 or AAVN02000006_1_57.
- H+ [extracellular space] + D-Lactate [periplasm] <-> H+ [cytosol] + D-Lactate [cytosol]. transport of d-lactate [extraorganism-cytosol](secondary symport), encoded by AAVN02000002_1_321 or AAVN02000006_1_57.
- 2 NAD + 2 Reducedferredoxin + D-Lactate -> Pyruvate + 2 NADH + 2 Oxidizedferredoxin in the cytosol. LDH-Etf complex (electron bifurcating) (EC 1.1.1.436), no gene assigned.
- 2 NAD + 2 Reducedferredoxin + 5-Methyltetrahydrofolate <-> 2 NADH + 5-10-Methylenetetrahydrofolate + 2 Oxidizedferredoxin in the cytosol. methylene tetrahydrofolate reductase (bifurcating), no gene assigned.
- Phosphoenolpyruvate [cytosol] + D-Fructose [extracellular space] -> Pyruvate [cytosol] + D-fructose-6-phosphate [cytosol]. Fructose transport via PEP:Pyr PTS (f6p generating) (periplasm), encoded by AAVN02000001_1_51 or AAVN02000001_1_53 or AAVN02000004_1_111 or AAVN02000004_1_112 or AAVN02000004_1_113 or AAVN02000007_1_17.
- D-fructose-6-phosphate + Glyceraldehyde3-phosphate <-> D-Xylulose5-phosphate + D-Erythrose4-phosphate in the cytosol. D-Fructose 6-phosphate:D-glyceraldehyde-3-phosphate glycolaldehyde transferase (EC 2.2.1.1), no gene assigned.
- Glyceraldehyde3-phosphate + Sedoheptulose7-phosphate <-> D-Xylulose5-phosphate + alpha-D-Ribose 5-phosphate in the cytosol. Sedoheptulose-7-phosphate:D-glyceraldehyde-3-phosphate glycolaldehyde transferase (EC 2.2.1.1), no gene assigned.
- H2O [cytosol] + ATP [cytosol] + Hg2+ [cytosol] -> Phosphate [cytosol] + H+ [cytosol] + ADP [cytosol] + Hg2+ [extracellular space]. Mercury (Hg+2) ABC transporter (periplasm), encoded by AAVN02000002_1_246 or AAVN02000005_1_88 or AAVN02000006_1_26.
- H+ [extracellular space] + L-Idonate [extracellular space] <-> H+ [cytosol] + L-Idonate [cytosol]. L-idonate transport via proton symport, reversible (periplasm) (EC 3.6.3.-), encoded by AAVN02000002_1_292.
- H2O [cytosol] + ATP [cytosol] + K+ [extracellular space] -> Phosphate [cytosol] + H+ [cytosol] + ADP [cytosol] + K+ [cytosol]. K(+)-importing ATPase (EC 3.6.3.10, 3.6.3.12, 7.2.2.d), encoded by AAVN02000001_1_170 or AAVN02000001_1_172 or AAVN02000001_1_173 or AAVN02000001_1_175 or AAVN02000001_1_176 or AAVN02000001_1_177 or AAVN02000004_1_27 or AAVN02000016_1_2.
- H2O [cytosol] + ATP [cytosol] + Maltotetraose [extracellular space] -> Phosphate [cytosol] + H+ [cytosol] + ADP [cytosol] + Maltotetraose [cytosol]. maltotetraose transport via ABC system (periplasm) (EC 3.6.3.18, 7.5.2.1), encoded by AAVN02000009_1_18.
- H2O [cytosol] + ATP [cytosol] + Mg [extracellular space] -> Phosphate [cytosol] + H+ [cytosol] + ADP [cytosol] + Mg [cytosol]. Mg2+-importing ATPase (EC 3.6.3.2, 7.2.2.m), encoded by AAVN02000004_1_27 or AAVN02000016_1_2.
- Maltose [extracellular space] + H+ [extracellular space] <-> H+ [cytosol] + Maltose [cytosol]. maltose transport in via proton symport, encoded by AAVN02000009_1_15 or AAVN02000009_1_18.
- H2O [cytosol] + ATP [cytosol] + Pb [cytosol] -> Phosphate [cytosol] + H+ [cytosol] + ADP [cytosol] + Pb [extracellular space]. Lead (Pb+2) ABC transporter, encoded by AAVN02000002_1_246 or AAVN02000005_1_88 or AAVN02000006_1_26.
- H2O [cytosol] + ATP [cytosol] + K+ [extracellular space] -> Phosphate [cytosol] + ADP [cytosol] + H+ [extracellular space] + K+ [cytosol]. H+/K+ gastric/non-gastric P-ATPase and ABC ATPase, encoded by AAVN02000001_1_170 or AAVN02000001_1_172 or AAVN02000001_1_173 or AAVN02000001_1_175 or AAVN02000001_1_176 or AAVN02000001_1_177 or AAVN02000004_1_27 or AAVN02000016_1_2.
- H2O [cytosol] + ATP [cytosol] + Na+ [cytosol] + K+ [extracellular space] -> Phosphate [cytosol] + H+ [cytosol] + ADP [cytosol] + Na+ [extracellular space] + K+ [cytosol]. Na+/K+-exchanging ATPase, encoded by AAVN02000001_1_170 or AAVN02000001_1_172 or AAVN02000001_1_173 or AAVN02000001_1_175 or AAVN02000001_1_176 or AAVN02000001_1_177 or AAVN02000004_1_27 or AAVN02000016_1_2.
- Na+ [extracellular space] + K+ [cytosol] <-> Na+ [cytosol] + K+ [extracellular space]. potassium sodium antiporter, encoded by AAVN02000002_1_70 or AAVN02000006_1_54 or AAVN02000007_1_49 or AAVN02000009_1_74.
- H2O [cytosol] + ATP [cytosol] + D-Arabinose [extracellular space] -> Phosphate [cytosol] + H+ [cytosol] + ADP [cytosol] + D-Arabinose [cytosol]. L-arabinose transport via ABC system, encoded by AAVN02000009_1_18.
- H+ [extracellular space] + D-Arabinose [extracellular space] <-> H+ [cytosol] + D-Arabinose [cytosol]. D-Arabinose transport via proton symport, no gene assigned.
- H2O [cytosol] + ATP [cytosol] + Glycine [extracellular space] -> Phosphate [cytosol] + H+ [cytosol] + ADP [cytosol] + Glycine [cytosol]. ATP phosphohydrolase (polar-amino-acid-importing) (EC 3.6.3.21), no gene assigned.
- Phosphoenolpyruvate [cytosol] + LACT [extracellular space] -> Pyruvate [cytosol] + Lactose-6-phosphate [cytosol]. Lactose transport via PEP:Pyr PTS, encoded by AAVN02000003_1_12 or AAVN02000003_1_14 or AAVN02000003_1_18 or AAVN02000003_1_7.
- H2O [cytosol] + ATP [cytosol] + L-Serine [extracellular space] -> Phosphate [cytosol] + H+ [cytosol] + ADP [cytosol] + L-Serine [cytosol]. ATP phosphohydrolase (polar-amino-acid-importing) (EC 3.6.3.21), encoded by AAVN02000001_1_404 or AAVN02000002_1_17 or AAVN02000003_1_79 or AAVN02000007_1_13 or AAVN02000007_1_89 or AAVN02000008_1_70.
- H2O [cytosol] + ATP [cytosol] + Maltodextrin [extracellular space] -> Phosphate [cytosol] + H+ [cytosol] + ADP [cytosol] + Maltodextrin [cytosol]. rxn11140, encoded by AAVN02000009_1_18.
- H+ [extracellular space] + L-Lactate [periplasm] <-> H+ [cytosol] + L-Lactate [cytosol]. transport of lactate [extraorganism-cytosol](secondary symport), encoded by AAVN02000002_1_321 or AAVN02000006_1_57.
- H+ [extracellular space] + L-Lactate [extracellular space] <-> H+ [cytosol] + L-Lactate [cytosol]. L-lactate reversible transport via proton symport, encoded by AAVN02000002_1_321 or AAVN02000006_1_57.
- L-Lactate [cytosol] + H+ [extracellular space] -> H+ [cytosol] + L-Lactate [extracellular space]. L-lactate transport out via proton antiport, encoded by AAVN02000002_1_321 or AAVN02000006_1_57.
- Agmatine [cytosol] + 2 H+ [extracellular space] -> 2 H+ [cytosol] + Agmatine [extracellular space]. Agmatine transport via proton antiport, encoded by AAVN02000003_1_39.
- NAD [extracellular space] <-> NAD [cytosol]. NAD transport, nuclear through pores, no gene assigned.
- H+ [cytosol] + NADH [cytosol] + 2 Na+ [cytosol] + Ubiquinone-8 [cytosol] -> NAD [cytosol] + 2 Na+ [extracellular space] + Ubiquinol-8 [cytosol]. NADH-Ubiquinone Oxidoreductase (Na+ translocating), encoded by AAVN02000001_1_185 or AAVN02000009_1_74.
- H2O [cytosol] + ATP [cytosol] + GABA [extracellular space] -> Phosphate [cytosol] + H+ [cytosol] + ADP [cytosol] + GABA [cytosol]. 4-Aminobutyrate transport via ABC system, encoded by AAVN02000009_1_18.
- H2O [cytosol] + ATP [cytosol] + D-Mannose [extracellular space] -> Phosphate [cytosol] + H+ [cytosol] + ADP [cytosol] + D-Mannose [cytosol]. D-mannose transport via ABC system, encoded by AAVN02000009_1_18.
- H2O [cytosol] + ATP [cytosol] + D-Mannitol [extracellular space] -> Phosphate [cytosol] + H+ [cytosol] + ADP [cytosol] + D-Mannitol [cytosol]. D-mannitol transport via ABC system, encoded by AAVN02000009_1_18.
- H2O [cytosol] + ATP [cytosol] + Folate [extracellular space] -> Phosphate [cytosol] + H+ [cytosol] + ADP [cytosol] + Folate [cytosol]. folate ABC transporter, encoded by AAVN02000003_1_119.
- H+ [cytosol] + Phosphoenolpyruvate [cytosol] + N-Acetyl-D-chondrosamine [extracellular space] -> Pyruvate [cytosol] + N-Acetyl-D-galactosamine 6-phosphate [cytosol]. N acetylgalactosamine via PTS, encoded by AAVN02000015_1_24 or AAVN02000015_1_25.
- H2O [extracellular space] <-> H2O [cytosol]. H2Ot5, no gene assigned.
- CO2 [extracellular space] <-> CO2 [cytosol]. CO2 transporter via diffusion, no gene assigned.
- O2 [extracellular space] <-> O2 [cytosol]. O2 transport via diffusion, no gene assigned.
- H+ [extracellular space] + 5-Methylthio-D-ribose [extracellular space] <-> H+ [cytosol] + 5-Methylthio-D-ribose [cytosol]. 5-Methylthio-D-ribose transport in/out via proton symport, no gene assigned.
- H+ [extracellular space] + Propionate [extracellular space] <-> H+ [cytosol] + Propionate [cytosol]. propionate transp or t in via proton symp or t (EC 2.A.20.-.-), no gene assigned.
- Urea [extracellular space] <-> Urea [cytosol]. Urea transport via facilitate diffusion, no gene assigned.
- (R)-1,2-Propanediol [cytosol] <-> (R)-1,2-Propanediol [extracellular space]. (R)-Propane-1,2-diol transport via diffusion (extracellular to periplasm), no gene assigned.
- 1,2-Propanediol [cytosol] <-> 1,2-Propanediol [extracellular space]. (S)-Propane-1,2-diol transport via diffusion (extracellular to periplasm), no gene assigned.
- HCN [cytosol] <-> HCN [extracellular space]. Cyanide transport via diffusion (extracellular to periplasm), no gene assigned.
- DMSO [cytosol] <-> DMSO [extracellular space]. Dimethyl sulfoxide transport via diffusion (extracellular to periplasm), no gene assigned.
- Methyl sulfide [cytosol] <-> Methyl sulfide [extracellular space]. Dimethyl sulfide transport via diffusion (extracellular to periplasm), no gene assigned.
- Ethanol [cytosol] <-> Ethanol [extracellular space]. ethanol transport via diffusion (extracellular to periplasm), no gene assigned.
- Formaldehyde [cytosol] <-> Formaldehyde [extracellular space]. formaldehyde transport via diffusion (extracellular to periplasm), no gene assigned.
- D-Glyceraldehyde [cytosol] <-> D-Glyceraldehyde [extracellular space]. Glyceraldehyde transport via diffusion (extracellular to periplasm), no gene assigned.
- H2O2 [cytosol] <-> H2O2 [extracellular space]. hydrogen peroxide transport via diffusion (external), no gene assigned.
- H+ [cytosol] + H2S [cytosol] <-> H+ [extracellular space] + H2S [extracellular space]. h2s transport (periplasm), no gene assigned.
- H2 [cytosol] <-> H2 [extracellular space]. hydrogen transport via diffusion (extracellular to periplasm), no gene assigned.
- indol [cytosol] <-> indol [extracellular space]. Indole transport via diffusion (extracellular to periplasm), no gene assigned.
- Molybdate [cytosol] <-> Molybdate [extracellular space]. molybdate transport via diffusion (extracellular to periplasm), no gene assigned.
- Nitrous oxide [cytosol] <-> Nitrous oxide [extracellular space]. nitrious oxide transport via diffusion (extracellular to periplasm), no gene assigned.
- NO [cytosol] <-> NO [extracellular space]. nitric oxide transport via diffusion (extracellular to periplasm), no gene assigned.
- Propanal [cytosol] <-> Propanal [extracellular space]. propanal transport via diffusion (extracellular to periplasm), no gene assigned.
- (CH3)3NO [cytosol] <-> (CH3)3NO [extracellular space]. Trimethylamine N-oxide transport via diffusion (extracellular to periplasm), no gene assigned.
- MTTL [extracellular space] <-> MTTL [cytosol]. Methanethiol Transport, no gene assigned.
- Methane [extracellular space] <-> Methane [cytosol]. Methane Transport, no gene assigned.
- H+ [extracellular space] + CO [cytosol] <-> H+ [cytosol] + CO [extracellular space]. CO transporter via diffusion, no gene assigned.
- Methanol [extracellular space] <-> Methanol [cytosol]. Methanol diffusion, no gene assigned.
- N2 [extracellular space] <-> N2 [cytosol]. Nitrogen exchange, diffusion, no gene assigned.
- hn [extracellular space] <-> hn [cytosol]. Ex16, no gene assigned.
- n-Butanol [cytosol] <-> n-Butanol [extracellular space]. TrnRxn_cpd03662, no gene assigned.
- Acetone [cytosol] <-> Acetone [extracellular space]. Acetone diffusion, no gene assigned.
- 1,3-Propanediol [cytosol] <-> 1,3-Propanediol [extracellular space]. rxn90023_c0, no gene assigned.
- Skatole [extracellular space] <-> Skatole [cytosol]. skatole diffusion, no gene assigned.
- H+ [extracellular space] + Butyrate [extracellular space] <-> H+ [cytosol] + Butyrate [cytosol]. Butyrate transport via proton symport, reversible, no gene assigned.
- H+ + H2CO3 <-> H2O + CO2 in the cytosol. carbonate hydro-lyase (carbon-dioxide-forming) (EC 4.2.1.1), no gene assigned.
- UTP + Glucose-1-phosphate <-> PPi + UDP-glucose in the cytosol. UTP:alpha-D-glucose-1-phosphate uridylyltransferase (EC 2.7.7.64, 2.7.7.9), no gene assigned.
- H2O + 30 UDP-glucose + 30 UDP-N-acetyl-D-galactosamine <-> 30 H+ + 30 UMP + 30 UDP + tcam in the cytosol. TECA4S, no gene assigned.
- H2O + UMP -> Phosphate + Uridine in the cytosol. Uridine 5'-monophosphate phosphohydrolase (EC 3.1.3.5), no gene assigned.
- H2O + Acetyl-CoA + Oxaloacetate -> H+ + CoA + Citrate in the cytosol. acetyl-CoA:oxaloacetate C-acetyltransferase (thioester-hydrolysing) (EC 2.3.3.3, 2.3.3.16, 2.3.3.1), no gene assigned.
- UDP-N-acetylglucosamine <-> UDP-N-acetyl-D-mannosamine in the cytosol. UDP-N-acetyl-D-glucosamine 2-epimerase (EC 5.1.3.14), no gene assigned.
- Undecaprenyl diphospho N-acetyl-glucosamine + UDP-N-acetyl-D-mannosamine <-> UDP + N-Acetyl-beta-D-mannosaminyl-1,4-N-acetyl-D- glucosaminyldiphosphoundecaprenol in the cytosol. UDP-N-acetyl-D-mannosamine:N-acetyl-beta-D-glucosaminyldiphosphoundecaprenol beta-1,4-N-acetylmannosaminyltransferase (EC 2.4.1.187), no gene assigned.
- ATP + D-Ribose -> H+ + ADP + ribose-5-phosphate in the cytosol. ATP:D-ribose 5-phosphotransferase (EC 2.7.1.15), no gene assigned.
- ribose-5-phosphate <-> D-Ribulose5-phosphate in the cytosol. D-ribose-5-phosphate aldose-ketose-isomerase (EC 5.3.1.6), no gene assigned.
- NAD + CoA + 4MOP -> CO2 + NADH + Isovaleryl-CoA in the cytosol. 4-methyl-2-oxopentanoate:NAD+ oxidoreductase (CoA-mehtylpropanoylating) (EC 1.2.1.25), no gene assigned.
- 17 H+ + 12 NADPH + 6 Malonyl-CoA + Isovaleryl-CoA -> 5 H2O + 12 NADP + 6 CO2 + 7 CoA + fa11 in the cytosol. b-ketoacyl synthetase (Iso-C17:0), no gene assigned.
- ATP + CoA + fa11 -> PPi + AMP + fa11coa in the cytosol. FACOAL170(ISO) (EC 6.2.1.3), no gene assigned.
- Isopentenyldiphosphate + DMAPP <-> PPi + H+ + Geranyldiphosphate in the cytosol. Dimethylallyl-diphosphate:isopentenyl-diphosphate (EC 2.5.1.1), no gene assigned.
- Isopentenyldiphosphate + Geranyldiphosphate -> PPi + H+ + Farnesyldiphosphate in the cytosol. Geranyl-diphosphate:isopentenyl-diphosphate geranyltrans-transferase (EC 2.5.1.10), no gene assigned.
- 5 Isopentenyldiphosphate + Farnesyldiphosphate -> 5 PPi + 5 H+ + Farnesylfarnesylgeraniol in the cytosol. (2E,6E)-farnesyl-diphosphate:isopentenyl-diphosphate farnesyltranstransferase (adding 5 isopentenyl units) (EC 2.5.1.90), no gene assigned.
- 1-4-Dihydroxy-2-naphthoate + Farnesylfarnesylgeraniol -> PPi + CO2 + 2-Demethylmenaquinol 8 in the cytosol. 1,4-dihydroxy-2-naphthoate octaprenyltransferase (EC 2.5.1.74), no gene assigned.
- S-Adenosyl-L-methionine + 2-Demethylmenaquinol 8 -> H+ + S-Adenosyl-homocysteine + Menaquinol 8 in the cytosol. S-adenosylmethione:2-demthylmenaquinole methyltransferase (menaquinone 8) (EC 2.1.1.163), no gene assigned.
- H+ + ATP + dTMP <-> ADP + dTDP in the cytosol. ATP:dTMP phosphotransferase (EC 2.7.4.12, 2.7.4.13, 2.7.4.9), no gene assigned.
- ATP + dTDP <-> ADP + TTP in the cytosol. ATP:dTDP phosphotransferase (EC 2.7.4.6), no gene assigned.
- LL-2,6-Diaminopimelate <-> meso-2,6-Diaminopimelate in the cytosol. LL-2,6-Diaminoheptanedioate 2-epimerase (EC 5.1.1.7), no gene assigned.
- H+ + meso-2,6-Diaminopimelate -> CO2 + L-Lysine in the cytosol. meso-2,6-diaminoheptanedioate carboxy-lyase (L-lysine-forming) (EC 4.1.1.20), no gene assigned.
- ATP + Phosphopantetheine <-> PPi + Dephospho-CoA in the cytosol. ATP:pantetheine-4'-phosphate adenylyltransferase (EC 2.7.7.3), no gene assigned.
- ATP + Dephospho-CoA -> H+ + ADP + CoA in the cytosol. ATP:dephospho-CoA 3'-phosphotransferase (EC 2.7.1.24), no gene assigned.
- NAD + CoA + 3MOP -> CO2 + NADH + 2-Methylbutyryl-CoA in the cytosol. (S)-3-methyl-2-oxopentanoate:NAD+ 2-oxidoreductase (CoA-methylbutanoylating) (EC 1.2.1.25), no gene assigned.
- 17 H+ + 12 NADPH + 6 Malonyl-CoA + 2-Methylbutyryl-CoA -> 5 H2O + 12 NADP + 6 CO2 + 7 CoA + fa12 in the cytosol. b-ketoacyl synthetase (Anteiso-C17:0), no gene assigned.
- ATP + CoA + fa12 -> PPi + AMP + fa12coa in the cytosol. FACOAL170(anteiso) (EC 6.2.1.3), no gene assigned.
- H+ + NADH + (2S,4S)-4-Hydroxy-2,3,4,5-tetrahydrodipicolinate -> H2O + NAD + tetrahydrodipicolinate in the cytosol. 2,3,4,5-Tetrahydrodipicolinate:NAD+ oxidoreductase (EC 1.17.1.8), no gene assigned.
- 10-Formyltetrahydrofolate + GAR <-> H+ + Tetrahydrofolate + N-Formyl-GAR in the cytosol. 10-Formyltetrahydrofolate:5'-phosphoribosylglycinamide formyltransferase (EC 2.1.2.2), no gene assigned.
- Formaldehyde + Tetrahydrofolate -> H2O + 5-10-Methylenetetrahydrofolate in the cytosol. formaldehyde thf binding, no gene assigned.
- H2O + alpha-Ribazole 5'-phosphate -> Phosphate + alpha-Ribazole in the cytosol. alpha-ribazole 5-phosphate phosphatase (EC 3.1.3.73), no gene assigned.
- 3 H2O + 7,8-Dihydroneopterin 3'-triphosphate -> 3 Phosphate + 2 H+ + Dihydroneopterin in the cytosol. 2-Amino-4-hydroxy-6-(erythro-1,2,3-trihydroxypropyl) dihydropteridine triphosphate phosphohydrolase (alkaline optimum) (EC 3.1.3.2, 3.1.3.1), no gene assigned.
- Dihydroneopterin -> Glycolaldehyde + 6-hydroxymethyl dihydropterin in the cytosol. 2-amino-4-hydroxy-6-(D-erythro-1,2,3-trihydroxypropyl)-7,8-dihydropteridine glycolaldehyde-lyase (EC 4.1.2.25), no gene assigned.
- H+ [extracellular space] + L-Tyrosine [extracellular space] <-> H+ [cytosol] + L-Tyrosine [cytosol]. TYRt6 (EC 2.A.3.1.-), no gene assigned.
- H+ [extracellular space] + L-Phenylalanine [extracellular space] <-> H+ [cytosol] + L-Phenylalanine [cytosol]. PHEt6 (EC 2.A.3.1.-), no gene assigned.
- H+ [extracellular space] + Chorismate [extracellular space] <-> H+ [cytosol] + Chorismate [cytosol]. chorismate transport in/out via proton symport, no gene assigned.
- Chorismate <-> Isochorismate in the cytosol. Chorismate hydroxymutase (EC 5.4.4.2, 5.4.99.6), no gene assigned.
- H+ + 2-Oxoglutarate + Isochorismate -> CO2 + Pyruvate + SHCHC in the cytosol. menaquinone biosynthesis protein-related (EC 2.5.1.64, 4.1.1.71, 4.1.3.-), no gene assigned.
- SHCHC -> H2O + Succinylbenzoate in the cytosol. (1R,6R)-6-hydroxy-2-succinylcyclohexa-2,4-diene-1-carboxylate hydrolyase (2-succinylbenzoate-forming) (EC 4.2.1.113), no gene assigned.
- ATP + CoA + Succinylbenzoate -> PPi + H+ + AMP + Succinylbenzoyl-CoA in the cytosol. O-Succinylbenzoate:CoA ligase (AMP-forming) (EC 6.2.1.26), no gene assigned.
- Succinylbenzoyl-CoA -> CoA + 1-4-Dihydroxy-2-naphthoate in the cytosol. O-Succinylbenzoyl-CoA 1,4-dihydroxy-2-naphthoate-lyase (EC 4.1.3.36), no gene assigned.
- Chorismate -> Prephenate in the cytosol. Chorismate pyruvatemutase (EC 5.4.99.5), no gene assigned.
- H+ + Prephenate -> H2O + CO2 + Phenylpyruvate in the cytosol. prephenate hydro-lyase (decarboxylating; phenylpyruvate-forming) (EC 4.2.1.51), no gene assigned.
- NAD + Prephenate -> CO2 + NADH + p-hydroxyphenylpyruvate in the cytosol. Prephenate:NAD+ oxidoreductase(decarboxylating) (EC 1.3.1.12), no gene assigned.
- H+ [extracellular space] + L-Tryptophan [extracellular space] <-> H+ [cytosol] + L-Tryptophan [cytosol]. L-tryptophan transport in via proton symport (EC 2.A.3.1.-), no gene assigned.
- ATP + CoA + ocdca -> PPi + H+ + AMP + strcoa in the cytosol. acyl-coenzyme A ligase (EC 6.2.1.3), no gene assigned.
- 23 H+ + 16 NADPH + Acetoacetyl-ACP + 7 Malonyl-acyl-carrierprotein- -> 8 H2O + 16 NADP + 7 CO2 + 7 ACP + Octadecanoyl-ACP in the cytosol. Fatty acid biosynthesis (n-C18:0), no gene assigned.
- H2O + H+ + Deoxyadenosine -> NH3 + Deoxyinosine in the cytosol. Deoxyadenosine aminohydrolase (EC 3.5.4.4), no gene assigned.
- Phosphate + Deoxyinosine <-> HYXN + deoxyribose-1-phosphate in the cytosol. Deoxyinosine:orthophosphate ribosyltransferase (EC 2.4.2.1), no gene assigned.
- PRPP + HYXN -> PPi + H+ + IMP in the cytosol. IMP:diphosphate phospho-D-ribosyltransferase (EC 2.4.2.8), no gene assigned.
- H2O + NAD + HYXN <-> H+ + NADH + XAN in the cytosol. hypoxanthine:NAD+ oxidoreductase (EC 1.17.1.4), no gene assigned.
- H+ [extracellular space] + XAN [extracellular space] <-> H+ [cytosol] + XAN [cytosol]. Xanthine ion-coupled transport (EC 2.A.40.-.-), no gene assigned.
- Phosphate + Deoxyuridine <-> Uracil + deoxyribose-1-phosphate in the cytosol. deoxyuridine:orthophosphate 2-deoxy-D-ribosyltransferase (EC 2.4.2.1), no gene assigned.
- H+ [extracellular space] + Uracil [extracellular space] <-> H+ [cytosol] + Uracil [cytosol]. Uracil permease (EC 2.A.40.-.-), no gene assigned.
- Phosphate + Deoxyguanosine <-> Guanine + deoxyribose-1-phosphate in the cytosol. Deoxyguanosine:orthophosphate ribosyltransferase (EC 2.4.2.1), no gene assigned.
- alpha-Maltose <-> TRHL in the cytosol. Maltose alpha-D-glucosylmutase (EC 5.4.99.16), no gene assigned.
- H2O [cytosol] + ATP [cytosol] + (2,1-beta-D-fructan) [extracellular space] -> Phosphate [cytosol] + H+ [cytosol] + ADP [cytosol] + (2,1-beta-D-fructan) [cytosol]. TRANS-RXNAVI-26732.ce.brachyexp.NYSTOSE_NYSTOSE, no gene assigned.
- 11 H2O + (2,1-beta-D-fructan) -> D-Glucose + 11 D-Fructose in the cytosol. inulinase, intracellular (EC 3.2.1.7), no gene assigned.
- H2O + AMP -> ribose-5-phosphate + Adenine in the cytosol. AMP phosphoribohydrolase (EC 3.2.2.4), no gene assigned.
- ATP + CDP <-> ADP + CTP in the cytosol. ATP:CDP phosphotransferase (EC 2.7.4.6), no gene assigned.
- CTP + 2-C-methyl-D-erythritol4-phosphate <-> PPi + 4--cytidine5-diphospho-2-C-methyl-D-erythritol in the cytosol. CTP: 2-C-Methyl-D-erythritol 4-phosphate cytidylyltransferase (EC 2.7.7.60), no gene assigned.
- ATP + 4--cytidine5-diphospho-2-C-methyl-D-erythritol -> H+ + ADP + 2-phospho-4--cytidine5-diphospho-2-C-methyl-D-erythritol in the cytosol. ATP:4-(Cytidine 5'-diphospho)-2-C-methyl-D-erythritol 2-phosphotransferase (EC 2.7.1.148), no gene assigned.
- 2-phospho-4--cytidine5-diphospho-2-C-methyl-D-erythritol -> CMP + 2-C-methyl-D-erythritol2-4-cyclodiphosphate in the cytosol. 2-Phospho-4-(cytidine 5'-diphospho)-2-C-methyl-D-erythritol CMP-lyase (cyclizing) (EC 4.6.1.12), no gene assigned.
- NAD + 3-Phosphoglycerate <-> H+ + NADH + 3-Phosphonooxypyruvate in the cytosol. 3-Phospho-D-glycerate:NAD+ 2-oxidoreductase (EC 1.1.1.95), no gene assigned.
- 2 H+ + 5-Formiminotetrahydrofolate -> NH3 + 5-10-Methenyltetrahydrofolate in the cytosol. 5-Formiminotetrahydrofolate ammonia-lyase (cyclizing) (EC 4.3.1.4), no gene assigned.
- H2O + Nicotinamide ribonucleotide -> NH3 + Nicotinate ribonucleotide in the cytosol. Nicotinamide-D-ribonucleotide amidohydrolase (EC 3.5.1.42), no gene assigned.
- H2O + Nicotinate ribonucleotide -> Phosphate + Nicotinate D-ribonucleoside in the cytosol. Nicotinate D-ribonucleotide phosphohydrolase (EC 3.1.3.5), no gene assigned.
- ATP + Shikimate -> H+ + ADP + 3-phosphoshikimate in the cytosol. ATP:shikimate 3-phosphotransferase (EC 2.7.1.71), no gene assigned.
- NADP + Shikimate <-> H+ + NADPH + 3-Dehydroshikimate in the cytosol. Shikimate:NADP+ 3-oxidoreductase (EC 1.1.1.25), no gene assigned.
- 5-Dehydroquinate -> H2O + 3-Dehydroshikimate in the cytosol. 3-Dehydroquinate hydro-lyase (EC 4.2.1.10), no gene assigned.
- Phosphate [extracellular space] + 2 H+ [extracellular space] <-> Phosphate [cytosol] + 2 H+ [cytosol]. Inorganic phosphate transporter (EC 2.A.20.-.-), no gene assigned.
- 3 H2O + Methylesterified-homogalacturonan-c0 -> 3 H+ + 3 Methanol + 1-4-alpha-D-galacturonosyl in the cytosol. RXN-2102 (EC 3.1.1.11), no gene assigned.
- 2 H2O + 1-4-alpha-D-galacturonosyl -> 3 D-Galacturonate in the cytosol. galacturonan 1,4-alpha-galacturonidase (EC 3.2.1.67), no gene assigned.
- H2O + NADP -> Phosphate + NAD in the cytosol. NADP+ 2'-phosphohydrolase (EC 3.1.3.2, 3.1.3.1), no gene assigned.
- H2O + H+ + 1-Pyrroline-4-hydroxy-2-carboxylate -> NH3 + 2,5-Dioxopentanoate in the cytosol. 1-Pyrroline-4-hydroxy-2-carboxylate aminohydrolase (decyclizing) (EC 3.5.4.22), no gene assigned.
- H2O + Manninotriose -> Melibiose + alpha-D-Galactose in the cytosol. R05549 (EC 3.2.1.22), no gene assigned.
- H+ [extracellular space] + Melibiose [extracellular space] <-> H+ [cytosol] + Melibiose [cytosol]. melibiose transport in via symport, encoded by AAVN02000003_1_175.
- Melibiose [cytosol] + H+ [extracellular space] -> H+ [cytosol] + Melibiose [extracellular space]. melibiose transport in via antiport (periplasm), encoded by AAVN02000003_1_175.
- H2O + Melibiose -> D-Glucose + Galactose in the cytosol. melibiose galactohydrolase (EC 3.2.1.22), no gene assigned.
- ATP + Galactose -> H+ + ADP + D-Galactose 1-phosphate in the cytosol. ATP:D-galactose 1-phosphotransferase (EC 2.7.1.6), no gene assigned.
- L-Glutamate5-semialdehyde -> H2O + H+ + 1-Pyrroline-5-carboxylate in the cytosol. L-glutamate 5-semialdehyde dehydratase (spontaneous), no gene assigned.
- Homocysteine + 5-Methyltetrahydrofolate -> L-Methionine + Tetrahydrofolate in the cytosol. 5-Methyltetrahydrofolate:L-homocysteine S-methyltransferase (EC 2.1.1.13), no gene assigned.
- H2O + NAD + Formaldehyde -> 2 H+ + NADH + Formate in the cytosol. Formaldehyde:NAD+ oxidoreductase (EC 1.2.1.46), no gene assigned.
- ATP + IDP <-> ADP + ITP in the cytosol. ATP:IDP phosphotransferase (EC 2.7.4.6), no gene assigned.
- Phosphate + Xanthosine -> Ribose 1-phosphate + XAN in the cytosol. Xanthosine:orthophosphate ribosyltransferase (EC 2.4.2.1), no gene assigned.
- NAD [cytosol] + Cholate [extracellular space] -> H+ [cytosol] + NADH [cytosol] + 3alpha,12alpha-Dihydroxy-7-oxo-5beta-cholanate [extracellular space]. 7-alpha hydroxysteroid dehydrogenase, NAD+ dependent, cholate specific (EC 1.1.1.159), no gene assigned.
- NAD [cytosol] + Chenodiol [extracellular space] -> H+ [cytosol] + NADH [cytosol] + (3alpha,5beta)-3-hydroxy-7-oxocholan-24-oate [extracellular space]. 7-alpha hydroxysteroid dehydrogenase, NAD+ dependent (EC 1.1.1.159), no gene assigned.
- H2O + Nicotinamide ribonucleotide -> Phosphate + N-Ribosylnicotinamide in the cytosol. Nicotinamide ribonucleotide phosphohydrolase (EC 3.1.3.5), no gene assigned.
- H2O [cytosol] + ATP [cytosol] + Succinate [extracellular space] -> Phosphate [cytosol] + H+ [cytosol] + ADP [cytosol] + Succinate [cytosol]. Succinate transport via ABC system, no gene assigned.
- ATP + dUDP <-> ADP + dUTP in the cytosol. ATP:dUDP phosphotransferase (EC 2.7.4.6), no gene assigned.
- H2O + dUTP -> PPi + 2 H+ + dUMP in the cytosol. dUTP nucleotidohydrolase (EC 3.6.1.23, 3.6.1.9), no gene assigned.
- H2O + dUMP -> Phosphate + Deoxyuridine in the cytosol. 2'-Deoxyuridine 5'-monophosphate phosphohydrolase (EC 3.1.3.5), no gene assigned.
- 2-Amino-3-carboxymuconate semialdehyde -> H2O + Quinolinate in the cytosol. rxn02989, no gene assigned.
- H2O + NAD + Butanal -> 2 H+ + NADH + Butyrate in the cytosol. aldehyde dehydrogenase [NAD(P)+] (EC 1.2.1.5), no gene assigned.
- H+ [extracellular space] + Inosine [extracellular space] <-> H+ [cytosol] + Inosine [cytosol]. INSt2r, no gene assigned.
- H+ [extracellular space] + Adenosine [extracellular space] <-> H+ [cytosol] + Adenosine [cytosol]. ADNt2r, no gene assigned.
- H2O [cytosol] + ATP [cytosol] + Zn2+ [extracellular space] -> Phosphate [cytosol] + H+ [cytosol] + ADP [cytosol] + Zn2+ [cytosol]. zinc transport via ABC system (EC 3.A.1.15.-, 7.2.2.s), encoded by AAVN02000001_1_83 or AAVN02000002_1_246 or AAVN02000005_1_88 or AAVN02000006_1_26 or AAVN02000007_1_7.
- H2O [cytosol] + ATP [cytosol] + Zn2+ [cytosol] -> Phosphate [cytosol] + H+ [cytosol] + ADP [cytosol] + Zn2+ [extracellular space]. Zn2+-exporting ATPase (EC 3.6.3.5, 7.2.2.j), encoded by AAVN02000001_1_83 or AAVN02000002_1_246 or AAVN02000005_1_88 or AAVN02000006_1_26 or AAVN02000007_1_7.
- H2O [cytosol] + ATP [cytosol] + L-Arginine [extracellular space] -> Phosphate [cytosol] + H+ [cytosol] + ADP [cytosol] + L-Arginine [cytosol]. ATP phosphohydrolase (polar-amino-acid-importing) (EC 3.6.3.21, 3.A.1.3.-), encoded by AAVN02000001_1_404 or AAVN02000003_1_79 or AAVN02000007_1_13 or AAVN02000007_1_89 or AAVN02000008_1_70.
- L-Arginine [extracellular space] + H+ [extracellular space] <-> H+ [cytosol] + L-Arginine [cytosol]. Arginine symporter, encoded by AAVN02000001_1_317.
- L-Arginine [cytosol] + H+ [extracellular space] -> H+ [cytosol] + L-Arginine [extracellular space]. L-arginine transport out via proton antiport (cytoplasm to periplasm), encoded by AAVN02000001_1_317.
- H2O [cytosol] + ATP [cytosol] + Ornithine [extracellular space] -> Phosphate [cytosol] + H+ [cytosol] + ADP [cytosol] + Ornithine [cytosol]. ornithine transport via ABC system (EC 3.6.3.21), encoded by AAVN02000001_1_404 or AAVN02000003_1_79 or AAVN02000007_1_13 or AAVN02000007_1_89 or AAVN02000008_1_70.
- Ornithine [extracellular space] + H+ [extracellular space] <-> H+ [cytosol] + Ornithine [cytosol]. Arginine permease, no gene assigned.
- Ornithine [cytosol] + H+ [extracellular space] -> H+ [cytosol] + Ornithine [extracellular space]. ornithine mitochondrial transport via proton antiport, no gene assigned.
- H+ + Ornithine -> CO2 + Putrescine in the cytosol. L-ornithine carboxy-lyase (putrescine-forming) (EC 4.1.1.17), no gene assigned.
- Putrescine [cytosol] + H+ [extracellular space] -> H+ [cytosol] + Putrescine [extracellular space]. putrescine transport in via proton antiport, irreversible, encoded by AAVN02000003_1_39.
- H2O [cytosol] + ATP [cytosol] + Putrescine [extracellular space] -> Phosphate [cytosol] + H+ [cytosol] + ADP [cytosol] + Putrescine [cytosol]. putrescine transport via ABC system (EC 3.6.3.31), encoded by AAVN02000009_1_18.
- H+ + NADPH + L-Aspartate4-semialdehyde + Putrescine <-> H2O + NADP + (2S)-2-amino-5-[(3-aminopropyl)amino]pentanoate in the cytosol. carboxyspermidine:NADP+ oxidoreductase (EC 1.5.1.-, 1.5.1.43), no gene assigned.
- H+ + (2S)-2-amino-5-[(3-aminopropyl)amino]pentanoate -> CO2 + Spermidine in the cytosol. carboxyspermidine carboxy-lyase (spermidine-forming) (EC 4.1.1.-, 4.1.1.96), no gene assigned.
- Putrescine [extracellular space] + H+ [extracellular space] -> H+ [cytosol] + Putrescine [cytosol]. Transport of putrescine, extracellular, encoded by AAVN02000003_1_39.
- H2O [cytosol] + ATP [cytosol] + Co2+ [extracellular space] -> Phosphate [cytosol] + H+ [cytosol] + ADP [cytosol] + Co2+ [cytosol]. Cobalt-ABC transport, encoded by AAVN02000002_1_246 or AAVN02000002_1_249 or AAVN02000002_1_267 or AAVN02000002_1_268 or AAVN02000003_1_43 or AAVN02000004_1_67 or AAVN02000005_1_88 or AAVN02000006_1_26 or AAVN02000007_1_35 or AAVN02000007_1_44 or AAVN02000007_1_73 or AAVN02000007_1_78 or AAVN02000007_1_79 or AAVN02000008_1_91.
- H2O [cytosol] + ATP [cytosol] + Co2+ [cytosol] -> Phosphate [cytosol] + H+ [cytosol] + ADP [cytosol] + Co2+ [extracellular space]. Cobalt (Co+2) ABC transporter (periplasm), encoded by AAVN02000002_1_246 or AAVN02000002_1_249 or AAVN02000002_1_267 or AAVN02000002_1_268 or AAVN02000003_1_43 or AAVN02000004_1_67 or AAVN02000005_1_88 or AAVN02000006_1_26 or AAVN02000007_1_35 or AAVN02000007_1_44 or AAVN02000007_1_73 or AAVN02000007_1_78 or AAVN02000007_1_79 or AAVN02000008_1_91.
- H2O [cytosol] + ATP [cytosol] + L-Arabinose [extracellular space] -> Phosphate [cytosol] + H+ [cytosol] + ADP [cytosol] + L-Arabinose [cytosol]. L-arabinose transport via ABC system, encoded by AAVN02000009_1_18.
- L-Arabinose [extracellular space] + H+ [extracellular space] <-> H+ [cytosol] + L-Arabinose [cytosol]. L-arabinose transport via proton symport, no gene assigned.
- L-Arabinose [cytosol] + H+ [extracellular space] -> H+ [cytosol] + L-Arabinose [extracellular space]. L-arabinose transport via proton antiport (periplasm), no gene assigned.
- H2O [cytosol] + ATP [cytosol] + Ni2+ [extracellular space] -> Phosphate [cytosol] + H+ [cytosol] + ADP [cytosol] + Ni2+ [cytosol]. nickel transport via ABC system (EC 3.6.3.24, 7.2.2.i), encoded by AAVN02000002_1_246 or AAVN02000002_1_249 or AAVN02000002_1_267 or AAVN02000002_1_268 or AAVN02000003_1_43 or AAVN02000004_1_27 or AAVN02000004_1_32 or AAVN02000004_1_67 or AAVN02000005_1_88 or AAVN02000006_1_26 or AAVN02000007_1_35 or AAVN02000007_1_44 or AAVN02000007_1_73 or AAVN02000007_1_78 or AAVN02000007_1_79 or AAVN02000008_1_91 or AAVN02000016_1_2.
- H2O [cytosol] + ATP [cytosol] + Ni2+ [cytosol] -> Phosphate [cytosol] + H+ [cytosol] + ADP [cytosol] + Ni2+ [extracellular space]. Nickle (Ni+2) ABC transporter (periplasm), encoded by AAVN02000002_1_246 or AAVN02000002_1_249 or AAVN02000002_1_267 or AAVN02000002_1_268 or AAVN02000003_1_43 or AAVN02000004_1_27 or AAVN02000004_1_32 or AAVN02000004_1_67 or AAVN02000005_1_88 or AAVN02000006_1_26 or AAVN02000007_1_35 or AAVN02000007_1_44 or AAVN02000007_1_73 or AAVN02000007_1_78 or AAVN02000007_1_79 or AAVN02000008_1_91 or AAVN02000016_1_2.
- H2O [cytosol] + ATP [cytosol] + L-Isoleucine [extracellular space] -> Phosphate [cytosol] + H+ [cytosol] + ADP [cytosol] + L-Isoleucine [cytosol]. nonpolar-amino-acid-transporting ATPase (EC 3.6.3.22), encoded by AAVN02000002_1_14 or AAVN02000002_1_15 or AAVN02000002_1_17.
- L-Isoleucine [extracellular space] + Na+ [extracellular space] <-> L-Isoleucine [cytosol] + Na+ [cytosol]. L-isoleucine transport in via sodium symport, encoded by AAVN02000001_1_185.
- L-Isoleucine [extracellular space] + H+ [extracellular space] <-> H+ [cytosol] + L-Isoleucine [cytosol]. Branched chain amino acid:H+ symporter (Isoleucine), encoded by AAVN02000001_1_185.
- L-Isoleucine [cytosol] + H+ [extracellular space] -> H+ [cytosol] + L-Isoleucine [extracellular space]. L-isoleucine transport in via proton antiport (vacuolar), encoded by AAVN02000001_1_185.
- H2O [cytosol] + ATP [cytosol] + L-Cysteine [extracellular space] -> Phosphate [cytosol] + H+ [cytosol] + ADP [cytosol] + L-Cysteine [cytosol]. ATP phosphohydrolase (polar-amino-acid-importing) (EC 3.6.3.21), encoded by AAVN02000001_1_404 or AAVN02000003_1_79 or AAVN02000007_1_13 or AAVN02000007_1_89 or AAVN02000008_1_70.
- H2O [cytosol] + ATP [cytosol] + L-Cysteine [cytosol] -> Phosphate [cytosol] + H+ [cytosol] + ADP [cytosol] + L-Cysteine [extracellular space]. L-cysteine export via ABC system (cytoplasm to periplasm), encoded by AAVN02000001_1_404 or AAVN02000003_1_79 or AAVN02000007_1_13 or AAVN02000007_1_89 or AAVN02000008_1_70.
- H2O [cytosol] + ATP [cytosol] + Ca2+ [cytosol] -> Phosphate [cytosol] + H+ [cytosol] + ADP [cytosol] + Ca2+ [extracellular space]. calcium efflux  via ABC system (EC 3.6.3.-, 3.6.3.8, 7.2.2.h), encoded by AAVN02000004_1_27 or AAVN02000006_1_26 or AAVN02000016_1_2.
- H2O [cytosol] + ATP [cytosol] + Ca2+ [extracellular space] -> Phosphate [cytosol] + H+ [cytosol] + ADP [cytosol] + Ca2+ [cytosol]. calcium transport via ABC system (EC 3.6.3.-), encoded by AAVN02000004_1_27 or AAVN02000006_1_26 or AAVN02000016_1_2.
- H2O [cytosol] + ATP [cytosol] + Cd2+ [cytosol] -> Phosphate [cytosol] + H+ [cytosol] + ADP [cytosol] + Cd2+ [extracellular space]. Cadmium-translocating P-type ATPase (EC 3.6.3.3, 3.6.3.46, 3.A.3.-.-), encoded by AAVN02000002_1_246 or AAVN02000004_1_27 or AAVN02000005_1_88 or AAVN02000006_1_26 or AAVN02000016_1_2.
- H2O [cytosol] + ATP [cytosol] + Cd2+ [extracellular space] -> Phosphate [cytosol] + H+ [cytosol] + ADP [cytosol] + Cd2+ [cytosol]. cadmium transport in via ABC system, encoded by AAVN02000002_1_246 or AAVN02000004_1_27 or AAVN02000005_1_88 or AAVN02000006_1_26 or AAVN02000016_1_2.
- H2O [cytosol] + ATP [cytosol] + Cu2+ [cytosol] -> Phosphate [cytosol] + H+ [cytosol] + ADP [cytosol] + Cu2+ [extracellular space]. Copper-transporting ATPase (EC 3.6.3.-, 3.6.3.4, 3.A.3.-.-), encoded by AAVN02000005_1_88 or AAVN02000006_1_26.
- H2O [cytosol] + ATP [cytosol] + Cu2+ [extracellular space] -> Phosphate [cytosol] + H+ [cytosol] + ADP [cytosol] + Cu2+ [cytosol]. Copper transport via ABC system, encoded by AAVN02000005_1_88 or AAVN02000006_1_26.
- NAD + dCTP -> H+ + NADP + dCDP in the cytosol. NAD kinase (dCTP) (EC 2.7.1.23), no gene assigned.
- ATP + dCDP <-> ADP + dCTP in the cytosol. ATP:dCDP phosphotransferase (EC 2.7.4.6), no gene assigned.